Glycine, serine, alanine, and threonine metabolism in Streptococcus pneumoniae GA60190
Subsystem of AGORA2 Streptococcus pneumoniae GA60190, a genome-scale metabolic model of Streptococcus pneumoniae GA60190, version 2.01. It holds 12 reactions and 10 genes.

1. aspartate kinase, irreversible
   L-aspartate + ATP => 4-Phospho-L-aspartate + ADP  (cytosol)
   Genes: 1105120.3.371.peg

2. aspartate-semialdehyde dehydrogenase, EC 1.2.1.11
   L-Aspartate 4-semialdehyde + NADP+ + phosphate <=> 4-Phospho-L-aspartate + H+ + NADPH  (cytosol)
   Genes: 1105120.3.974_2.peg

3. Choline sulfate sulfohydrolase, EC 3.1.6.6
   Choline sulfate + H2O => Choline + H+ + sulfate  (cytosol)
   Genes: CN14_RS11300

4. homoserine dehydrogenase (NADH), EC 1.1.1.3
   L-homoserine + NAD+ <=> L-Aspartate 4-semialdehyde + H+ + NADH  (cytosol)
   Genes: 1105120.3.1278.peg

5. homoserine dehydrogenase (NADPH), EC 1.1.1.3
   L-homoserine + NADP+ <=> L-Aspartate 4-semialdehyde + H+ + NADPH  (cytosol)
   Genes: 1105120.3.1278.peg

6. homoserine kinase, EC 2.7.1.39
   ATP + L-homoserine => ADP + H+ + O-phosphonato-L-homoserine(2-)  (cytosol)
   Genes: 1105120.3.1277_6.peg

7. Threonine Synthase, EC 4.2.3.1
   H2O + O-phosphonato-L-homoserine(2-) => phosphate + L-threonine  (cytosol)
   Genes: 1105120.3.1983.peg

8. L-Threonine Deaminase, EC 4.3.1.19
   L-threonine => 2-Oxobutanoate + Ammonium  (cytosol)
   Genes: 1105120.3.409_1.peg

9. 3-Phospho-D-glycerateNAD+ 2-oxidoreductase, EC 1.1.1.95
   3-Phospho-D-glycerate + NAD+ <=> 3-phosphonatooxypyruvate(3-) + H+ + NADH  (cytosol)

10. Phosphoserine Transaminase, EC 2.6.1.52
   3-phosphonatooxypyruvate(3-) + L-glutamate => 2-Oxoglutarate + O-Phospho-L-serine  (cytosol)

11. Phosphoserine Phosphatase (L-Serine), EC 3.1.3.3
   H2O + O-Phospho-L-serine => phosphate + L-serine  (cytosol)
   Genes: 1105120.3.1082_4.peg or 1105120.3.1083_4.peg

12. Glycine Hydroxymethyltransferase, Reversible, EC 2.1.2.1
   L-serine + 5,6,7,8-Tetrahydrofolate <=> Glycine + H2O + 5,10-Methylenetetrahydrofolate  (cytosol)
   Genes: 1105120.3.983.peg